Pathway: Metabolic pathways - Halobacterium hubeiense (part 5 of 5)
KEGG pathway hhb01100
Organism: Halobacterium hubeiense (Prokaryotes > Archaea > Methanobacteriota > Halobacterium)
Genes are placed on KEGG's reference pathway by orthology. The organism may not use every step.

Further reactions
  Hydroxyproline <=> L-1-Pyrroline-3-hydroxy-5-carboxylate. Hydroxyproline + NADP+ <=> L-1-Pyrroline-3-hydroxy-5-carboxylate + NADPH + H+ (R03293, EC 1.5.1.2). Catalysed by pyrroline-5-carboxylate reductase: proC.
  alpha-D-Ribose 1-phosphate <=> D-Ribose 5-phosphate (R01057, EC 5.4.2.2, 5.4.2.7). Catalysed by phosphomannomutase / phosphoglucomutase: pmm1; phosphopentomutase: pmm3 (Hhub_2006).
  UMP <=> Uridine. UMP + H2O <=> Uridine + Orthophosphate (R00963, EC 3.1.3.5). Catalysed by 5'/3'-nucleotidase: surE1, surE2.
  UMP <=> Uracil. UMP + Diphosphate <=> Uracil + 5-Phospho-alpha-D-ribose 1-diphosphate (R00966, EC 2.4.2.9). Catalysed by uracil phosphoribosyltransferase: upp (Hhub_3582).
  UMP <=> Uridine. UTP + Uridine <=> UDP + UMP (R00967). Catalysed by uridine kinase: udk.
  UMP <=> Uridine. GTP + Uridine <=> GDP + UMP (R00968, EC 2.7.1.48). Catalysed by uridine kinase: udk.
  UMP <=> Uridine. ITP + Uridine <=> IDP + UMP (R00970). Catalysed by uridine kinase: udk.
  UMP <=> Uridine. dGTP + Uridine <=> dGDP + UMP (R01880). Catalysed by uridine kinase: udk.
  UMP <=> Uridine. dTTP + Uridine <=> dTDP + UMP (R02097). Catalysed by uridine kinase: udk.
  UMP <=> Uridine. dCTP + Uridine <=> dCDP + UMP (R02327). Catalysed by uridine kinase: udk.
  UMP <=> Uridine. dUTP + Uridine <=> dUDP + UMP (R02332). Catalysed by uridine kinase: udk.
  Riboflavin <=> FMN. CTP + Riboflavin <=> CDP + FMN (R08574, EC 2.7.1.161). Catalysed by riboflavin kinase, archaea type: ribK (Hhub_3414).
  Thiamin diphosphate <=> Thiamin triphosphate. Thiamin diphosphate + ADP <=> Thiamin triphosphate + AMP (R11319, EC 2.7.4.3). Catalysed by adenylate kinase: adk1.
  Inositol 1-phosphate <=> myo-Inositol. Inositol 1-phosphate + H2O <=> myo-Inositol + Orthophosphate (R01185, EC 3.1.3.25). Catalysed by myo-inositol-1(or 4)-monophosphatase: suhB.
  Links Ubiquinol and Ubiquinone. 2 Ubiquinol + Oxygen + 4 H+ <=> 2 Ubiquinone + 2 H2O + 4 H+ (R11325, EC 7.1.1.7). Catalysed by cytochrome bd ubiquinol oxidase subunit I: cydA (Hhub_5113); cytochrome bd ubiquinol oxidase subunit II: cydB (Hhub_5112).
  Cellobiose <=> D-Glucose. Cellobiose + H2O <=> 2 D-Glucose (R00306, EC 3.2.1.21). Catalysed by beta-glucosidase: Hhub_1804, Hhub_2373.
  Cellodextrin <=> Cellobiose. Cellodextrin + (n-2) H2O <=> (n-2) D-Glucose + Cellobiose (R02887, EC 3.2.1.21). Catalysed by beta-glucosidase: Hhub_1804, Hhub_2373.
  beta-D-Glucoside <=> D-Glucose. beta-D-Glucoside + H2O <=> D-Glucose + ROH (R03527, EC 3.2.1.21). Catalysed by beta-glucosidase: Hhub_1804, Hhub_2373.
  D-Glucuronolactone <=> D-Glucarate. D-Glucuronolactone + NAD+ + 2 H2O <=> D-Glucarate + NADH + H+ (R02957, EC 1.2.1.3). Catalysed by aldehyde dehydrogenase (NAD+): Hhub_1857, Hhub_2424, Hhub_2980.
  5-Dehydro-4-deoxy-D-glucarate <=> 2-Hydroxy-3-oxopropanoate. 5-Dehydro-4-deoxy-D-glucarate <=> Pyruvate + 2-Hydroxy-3-oxopropanoate (R02754, EC 4.1.2.20). Catalysed by 2-dehydro-3-deoxyglucarate aldolase: Hhub_3658.
  Adenosyl cobyrinate hexaamide <=> Adenosyl cobinamide. Adenosyl cobyrinate hexaamide + (R)-1-Aminopropan-2-ol <=> Adenosyl cobinamide + H2O (R05226, EC 3.5.1.90). Catalysed by adenosylcobinamide hydrolase: cbiZ (Hhub_2918).
  Indole-3-acetaldehyde <=> Indole-3-acetate. Indole-3-acetaldehyde + NAD+ + H2O <=> Indole-3-acetate + NADH + H+ (R02678, EC 1.2.1.3). Catalysed by aldehyde dehydrogenase (NAD+): Hhub_1857, Hhub_2424, Hhub_2980.
  4-Hydroxybenzoyl-CoA <=> 4-Hydroxybenzoate. 4-Hydroxybenzoyl-CoA + H2O <=> 4-Hydroxybenzoate + CoA (R01301, EC 3.1.2.23). Catalysed by 4-hydroxybenzoyl-CoA thioesterase: Hhub_2436.
  L-Formylkynurenine <=> Formylanthranilate. L-Formylkynurenine + H2O <=> Formylanthranilate + L-Alanine (R03936, EC 3.7.1.3). Catalysed by kynureninase: kynU.
  Anthranilate <=> L-Kynurenine. L-Kynurenine + H2O <=> Anthranilate + L-Alanine (R00987, EC 3.7.1.3). Catalysed by kynureninase: kynU.
  3-Hydroxyanthranilate <=> Cinnavalininate. 2 3-Hydroxyanthranilate + 4 Oxygen <=> Cinnavalininate + 2 Superoxide + 2 Hydrogen peroxide + 2 H+ (R02670, EC 1.11.1.21). Catalysed by catalase-peroxidase: katG.
  Nicotinate D-ribonucleotide <=> Nicotinate. Nicotinate D-ribonucleotide + Diphosphate + ADP + Orthophosphate <=> Nicotinate + 5-Phospho-alpha-D-ribose 1-diphosphate + ATP + H2O + H+ (R01724, EC 6.3.4.21). Catalysed by nicotinate phosphoribosyltransferase: pncB (Hhub_1070).
  Nicotinate D-ribonucleotide <=> Nicotinate D-ribonucleoside. Nicotinate D-ribonucleotide + H2O <=> Nicotinate D-ribonucleoside + Orthophosphate (R03346, EC 3.1.3.5). Catalysed by 5'/3'-nucleotidase: surE1, surE2.
  NAD+ <=> NADP+. ATP + NAD+ <=> ADP + NADP+ (R00104, EC 2.7.1.23). Catalysed by NAD+ kinase: nadK2 (Hhub_1747), nadK1 (Hhub_3236).
  dGDP <=> dGTP. dGTP + Pyruvate <=> dGDP + Phosphoenolpyruvate (R01858, EC 2.7.1.40). Catalysed by pyruvate kinase: pykA.
  dCDP <=> dCMP. ATP + dCMP <=> ADP + dCDP (R01665, EC 2.7.4.25). Catalysed by CMP/dCMP kinase: cmk.
  L-Alanine <=> Pyruvate. L-Alanine + NAD+ + H2O <=> Pyruvate + Ammonia + NADH + H+ (R00396, EC 1.4.1.1). Catalysed by alanine dehydrogenase: ala (Hhub_3721).
  2,3-Dihydroxytoluene <=> 2-Hydroxy-6-keto-2,4-heptadienoate. 2,3-Dihydroxytoluene + Oxygen <=> 2-Hydroxy-6-keto-2,4-heptadienoate (R04089, EC 1.13.11.2). Catalysed by catechol 2,3-dioxygenase: Hhub_1388.
  Formate <=> CO2. Formate + NAD+ <=> H+ + CO2 + NADH (R00519, EC 1.17.1.9). Catalysed by formate dehydrogenase major subunit: Hhub_1885; formate dehydrogenase iron-sulfur subunit: Hhub_1884.
  Formate <=> CO2. Formate + Coenzyme F420 <=> CO2 + Reduced coenzyme F420 (R10797, EC 1.17.98.3). Catalysed by formate dehydrogenase (coenzyme F420) alpha subunit: fdhA.
  Indole <=> L-Tryptophan. L-Tryptophan + H2O <=> Indole + Pyruvate + Ammonia (R00673, EC 4.1.99.1). Catalysed by tryptophanase: tnaA (Hhub_3742).
  Indole <=> L-Tryptophan. L-Serine + Indole <=> L-Tryptophan + H2O (R00674, EC 4.2.1.20). Catalysed by tryptophan synthase alpha chain: trpA; tryptophan synthase beta chain: trpB.
  D-Glucono-1,5-lactone <=> D-Glucose. D-Glucose + Quinone <=> D-Glucono-1,5-lactone + Hydroquinone (R00305, EC 1.1.5.9). Catalysed by glucose dehydrogenase: Hhub_2241.
  O-Phospho-L-serine <=> L-Cysteine. O-Phospho-L-serine + Hydrogen sulfide <=> L-Cysteine + Orthophosphate (R07274, EC 2.5.1.47). Catalysed by cysteine synthase: cysK, cysK3.
  Thiamine <=> 5-(2-Hydroxyethyl)-4-methylthiazole + 4-Amino-5-hydroxymethyl-2-methylpyrimidine. Thiamine + H2O <=> 4-Amino-5-hydroxymethyl-2-methylpyrimidine + 5-(2-Hydroxyethyl)-4-methylthiazole + H+ (R02133, EC 3.5.99.2). Catalysed by thiaminase (transcriptional activator TenA): tenA (Hhub_4094).
  4-Amino-5-aminomethyl-2-methylpyrimidine <=> 4-Amino-5-hydroxymethyl-2-methylpyrimidine. 4-Amino-5-aminomethyl-2-methylpyrimidine + H2O <=> 4-Amino-5-hydroxymethyl-2-methylpyrimidine + Ammonia (R09993, EC 3.5.99.2). Catalysed by thiaminase (transcriptional activator TenA): tenA.
  Thymidine <=> dTMP. ATP + Thymidine <=> ADP + dTMP (R01567, EC 2.7.1.21). Catalysed by thymidine kinase: tdk (Hhub_2644).
  Thymidine <=> dTMP. dTMP + H2O <=> Thymidine + Orthophosphate (R01569, EC 3.1.3.5). Catalysed by 5'/3'-nucleotidase: surE1, surE2.
  3-Oxopimeloyl-CoA <=> Glutaryl-CoA. 3-Oxopimeloyl-CoA + CoA <=> Glutaryl-CoA + Acetyl-CoA (R05586, EC 2.3.1.16). Catalysed by acetyl-CoA acyltransferase: acaB2.
  Biotin <=> Biotinyl-5'-AMP. ATP + Biotin <=> Diphosphate + Biotinyl-5'-AMP (R01074, EC 6.3.4.15). Catalysed by BirA family transcriptional regulator, biotin operon repressor / biotin---[acetyl-CoA-carboxylase] ligase: birA2 (Hhub_1646), birA1 (Hhub_2876).
  Biotinyl-5'-AMP <=> Holo-[carboxylase]. Biotinyl-5'-AMP + Apo-[carboxylase] <=> AMP + Holo-[carboxylase] (R05145, EC 6.3.4.15). Catalysed by BirA family transcriptional regulator, biotin operon repressor / biotin---[acetyl-CoA-carboxylase] ligase: birA2, birA1.
  HCO3- <=> CO2. HCO3- + H+ <=> CO2 + H2O (R10092, EC 4.2.1.1). Catalysed by carbonic anhydrase: cynT (Hhub_1836).
  S-Adenosyl-L-homocysteine <=> S-Inosyl-L-homocysteine. S-Adenosyl-L-homocysteine + H2O <=> S-Inosyl-L-homocysteine + Ammonia (R00193, EC 3.5.4.28). Catalysed by 5-methylthioadenosine/S-adenosylhomocysteine deaminase: Hhub_1942, mtaD.
  4a-Hydroxytetrahydrobiopterin <=> Dihydrobiopterin. 4a-Hydroxytetrahydrobiopterin <=> Dihydrobiopterin + H2O (R04734, EC 4.2.1.96). Catalysed by 4a-hydroxytetrahydrobiopterin dehydratase: cad (Hhub_3081).
  O-Acetyl-L-serine <=> S-Sulfo-L-cysteine. O-Acetyl-L-serine + Thiosulfate <=> S-Sulfo-L-cysteine + Acetate (R03132, EC 2.5.1.144). Catalysed by S-sulfo-L-cysteine synthase (O-acetyl-L-serine-dependent): Hhub_2677.
  Naringenin <=> Naringenin 7-O-beta-D-glucoside. Naringenin 7-O-beta-D-glucoside + H2O <=> Naringenin + beta-D-Glucose (R13081, EC 3.2.1.21). Catalysed by beta-glucosidase: Hhub_1804, Hhub_2373.
  (S)-4-Hydroxymandelonitrile <=> Dhurrin. Dhurrin + H2O <=> (S)-4-Hydroxymandelonitrile + beta-D-Glucose (R10035, EC 3.2.1.21). Catalysed by beta-glucosidase: Hhub_1804, Hhub_2373.
  Molybdoenzyme molybdenum cofactor <=> Guanylyl molybdenum cofactor. Molybdoenzyme molybdenum cofactor + GTP <=> Guanylyl molybdenum cofactor + Diphosphate (R11581, EC 2.7.7.77). Catalysed by molybdenum cofactor guanylyltransferase: mobA1 (Hhub_1894), mobA2 (Hhub_2081).
  gamma-L-Glutamyl-L-cysteine <=> Bis-gamma-glutamylcystine. 2 gamma-L-Glutamyl-L-cysteine + NADP+ <=> Bis-gamma-glutamylcystine + NADPH + H+ (R02742, EC 1.8.1.13). Catalysed by bis-gamma-glutamylcystine reductase: Hhub_1338.
  Propanoate <=> Propanoyl-CoA. ATP + Propanoate + CoA <=> ADP + Orthophosphate + Propanoyl-CoA (R00920, EC 6.2.1.13). Catalysed by acetate---CoA ligase (ADP-forming) subunit alpha: acdA3; acetate---CoA ligase (ADP-forming) subunit beta: acdB; acetate---CoA ligase (ADP-forming): acdA1, acdA2.
  Propanoate <=> Propanoyl-CoA. ATP + Propanoate + CoA <=> AMP + Diphosphate + Propanoyl-CoA (R00925, EC 6.2.1.1). Catalysed by acetyl-CoA synthetase: acs1, acs2, acs8, acs6.
  myo-Inositol 4-phosphate <=> myo-Inositol. myo-Inositol 4-phosphate + H2O <=> myo-Inositol + Orthophosphate (R01186, EC 3.1.3.25). Catalysed by myo-inositol-1(or 4)-monophosphatase: suhB.
  4-Aminobutyraldehyde <=> 4-Aminobutanoate. 4-Aminobutyraldehyde + NADP+ + H2O <=> 4-Aminobutanoate + NADPH + H+ (R01986, EC 1.2.1.3). Catalysed by aldehyde dehydrogenase (NAD+): Hhub_1857, Hhub_2424, Hhub_2980.
  4-Aminobutyraldehyde <=> 4-Aminobutanoate. 4-Aminobutyraldehyde + NAD+ + H2O <=> 4-Aminobutanoate + NADH + H+ (R02549, EC 1.2.1.3). Catalysed by aldehyde dehydrogenase (NAD+): Hhub_1857, Hhub_2424, Hhub_2980.
  3,4-Dihydroxymandelaldehyde <=> 3,4-Dihydroxyphenylethyleneglycol. 3,4-Dihydroxyphenylethyleneglycol + NAD+ <=> 3,4-Dihydroxymandelaldehyde + NADH + H+ (R04880, EC 1.1.1.1). Catalysed by alcohol dehydrogenase, propanol-preferring: adh.
  Creatinine <=> Creatine. Creatinine + H2O <=> Creatine (R01884, EC 3.5.2.10). Catalysed by creatinine amidohydrolase: cre (Hhub_1314).
  N-Methylhydantoin <=> N-Carbamoylsarcosine. ATP + N-Methylhydantoin + 2 H2O <=> ADP + Orthophosphate + N-Carbamoylsarcosine (R03187, EC 3.5.2.14). Catalysed by N-methylhydantoinase A: hyuA (Hhub_4050); N-methylhydantoinase B: hyuB (Hhub_4049).
  Arabinan <=> L-Arabinose. Arabinan + H2O <=> Arabinan + L-Arabinose (R01762, EC 3.2.1.55). Catalysed by alpha-L-arabinofuranosidase: xsa (Hhub_4022).
  sn-Glycerol 3-phosphate <=> Glycerol. ATP + Glycerol <=> ADP + sn-Glycerol 3-phosphate (R00847, EC 2.7.1.30). Catalysed by glycerol kinase: glpK (Hhub_2985).
  sn-Glycerol 3-phosphate <=> Glycerone phosphate. sn-Glycerol 3-phosphate + FAD <=> Glycerone phosphate + FADH2 (R00848, EC 1.1.5.3). Catalysed by glycerol-3-phosphate dehydrogenase: glpA (Hhub_2984); glycerol-3-phosphate dehydrogenase subunit B: glpB (Hhub_2983); glycerol-3-phosphate dehydrogenase subunit C: glpC (Hhub_2982).
  1,2-Diacyl-3-alpha-D-glucosyl-sn-glycerol <=> alpha-Kojibiosyldiacylglycerol. UDP-glucose + 1,2-Diacyl-3-alpha-D-glucosyl-sn-glycerol <=> UDP + alpha-Kojibiosyldiacylglycerol (R05164, EC 2.4.1.208). Catalysed by 1,2-diacylglycerol-3-alpha-glucose alpha-1,2-glucosyltransferase: Hhub_1703.
  4-Deoxy-L-threo-hex-4-enopyranuronate <=> 5-Dehydro-4-deoxy-D-glucuronate (R13196, EC 4.2.99.25). Catalysed by unsaturated pyranuronate lyase: Hhub_3219.
  Cardiolipin <=> Phosphatidylglycerol. 2 Phosphatidylglycerol <=> Cardiolipin + Glycerol (R07390, EC 2.7.8.-). Catalysed by cardiolipin synthase A/B: Hhub_1850.
  D-Glucose 6-phosphate <=> D-Glucose. ATP + D-Glucose <=> ADP + D-Glucose 6-phosphate (R00299, EC 2.7.1.2). Catalysed by glucokinase: glcK.
  D-Glucose 6-phosphate <=> D-Fructose 6-phosphate (R00771, EC 5.3.1.9). Catalysed by glucose-6-phosphate isomerase: pgi.
  Glutathione <=> Cys-Gly. Glutathione + H2O <=> Cys-Gly + L-Glutamate (R00494, EC 3.4.19.13). Catalysed by gamma-glutamyltranspeptidase / glutathione hydrolase: ggt (Hhub_1341).
  Glutathione <=> (5-L-Glutamyl)-L-amino acid. Glutathione + L-Amino acid <=> Cys-Gly + (5-L-Glutamyl)-L-amino acid (R01262, EC 2.3.2.2). Catalysed by gamma-glutamyltranspeptidase / glutathione hydrolase: ggt.
  R-S-Glutathione <=> R-S-Cysteinylglycine. R-S-Glutathione + H2O <=> R-S-Cysteinylglycine + L-Glutamate (R03916, EC 2.3.2.2). Catalysed by gamma-glutamyltranspeptidase / glutathione hydrolase: ggt.
  (R)-Malate <=> Pyruvate. (R)-Malate + NAD+ <=> Pyruvate + CO2 + NADH + H+ (R00215, EC 1.1.1.83). Catalysed by tartrate dehydrogenase/decarboxylase / D-malate dehydrogenase: leuB2 (Hhub_4295).
  L-Asparagine <=> L-Aspartate. L-Asparagine + H2O <=> L-Aspartate + Ammonia (R00485, EC 3.5.1.1). Catalysed by L-asparaginase / beta-aspartyl-peptidase: ansA (Hhub_3216).
  Formamide <=> Ammonia. Formamide + H2O <=> Formate + Ammonia (R00524, EC 3.5.1.49). Catalysed by formamidase: Hhub_4239.
  L-Asparagine <=> L-Aspartate. ATP + L-Aspartate + L-Glutamine + H2O <=> AMP + Diphosphate + L-Asparagine + L-Glutamate (R00578, EC 6.3.5.4). Catalysed by asparagine synthase (glutamine-hydrolysing): asnB (Hhub_2047).
  ITP <=> IDP. ITP + H2O <=> IDP + Orthophosphate (R00719, EC 3.6.1.73). Catalysed by inosine/xanthosine triphosphatase: Hhub_1461.
  ITP <=> IMP. ITP + H2O <=> IMP + Diphosphate (R00720, EC 3.6.1.66). Catalysed by XTP/dITP diphosphohydrolase: ham1.
  ITP <=> IDP. ATP + IDP <=> ADP + ITP (R00722, EC 2.7.4.6). Catalysed by nucleoside-diphosphate kinase: ndk.
  Ethanol <=> Acetaldehyde. Ethanol + NAD+ <=> Acetaldehyde + NADH + H+ (R00754, EC 1.1.1.1). Catalysed by alcohol dehydrogenase, propanol-preferring: adh.
  ADP-ribose <=> D-Ribose 5-phosphate. ADP-ribose + H2O <=> AMP + D-Ribose 5-phosphate (R01054, EC 3.6.1.13, 3.6.1.-). Catalysed by ADP-ribose diphosphatase: Hhub_1099, Hhub_3278.
  O-Acetyl-L-homoserine <=> L-Homocysteine. O-Acetyl-L-homoserine + Hydrogen sulfide <=> L-Homocysteine + Acetate (R01287, EC 2.5.1.49). Catalysed by O-acetylhomoserine (thiol)-lyase: metY, metY1.
  D-Xylose <=> D-Xylonolactone. D-Xylose + NAD+ <=> D-Xylonolactone + NADH + H+ (R01429, EC 1.1.1.121, 1.1.1.175). Catalysed by D-xylose 1-dehydrogenase (NADP+, D-xylono-1,5-lactone-forming): Hhub_2517.
  D-Xylonate <=> 2-Dehydro-3-deoxy-D-xylonate. D-Xylonate <=> 2-Dehydro-3-deoxy-D-xylonate + H2O (R02429, EC 4.2.1.82). Catalysed by D-xylonate dehydratase: gnaD2 (Hhub_4031).
  2-Dehydro-3-deoxy-D-xylonate <=> 2,5-Dioxopentanoate. 2-Dehydro-3-deoxy-D-xylonate <=> 2,5-Dioxopentanoate + H2O (R09186, EC 4.2.1.141). Catalysed by 2-dehydro-3-deoxy-D-arabinonate dehydratase: Hhub_4019, Hhub_4032.
  D-Xylose <=> D-Xylonolactone. D-Xylose + NADP+ <=> D-Xylonolactone + NADPH + H+ (R01430, EC 1.1.1.179). Catalysed by D-xylose 1-dehydrogenase (NADP+, D-xylono-1,5-lactone-forming): Hhub_2517.
  D-Xylose <=> D-Xylono-1,4-lactone. D-Xylose + NADP+ <=> D-Xylono-1,4-lactone + NADPH + H+ (R12643, EC 1.1.1.424). Catalysed by D-xylose 1-dehydrogenase (NADP+, D-xylono-1,4-lactone-forming): Hhub_4091.
  Cob(I)alamin <=> Cobamide coenzyme. ATP + Cob(I)alamin <=> Triphosphate + Cobamide coenzyme (R01492, EC 2.5.1.17). Catalysed by cob(I)alamin adenosyltransferase: pduO; cob(I)alamin adenosyltransferase: cobA.
  Deoxycytidine <=> dCMP. dCMP + H2O <=> Deoxycytidine + Orthophosphate (R01664, EC 3.1.3.5). Catalysed by 5'/3'-nucleotidase: surE1, surE2.
  Pyridoxal <=> Pyridoxine. Pyridoxine + NADP+ <=> Pyridoxal + NADPH + H+ (R01708, EC 1.1.1.65). Catalysed by pyridoxine 4-dehydrogenase: Hhub_1298.
  (R)-S-Lactoylglutathione <=> (R)-Lactate. (R)-S-Lactoylglutathione + H2O <=> Glutathione + (R)-Lactate (R01736, EC 3.1.2.6). Catalysed by hydroxyacylglutathione hydrolase: Hhub_2370, Hhub_3369.
  O-Acetyl-L-homoserine <=> L-Homoserine. Acetyl-CoA + L-Homoserine <=> CoA + O-Acetyl-L-homoserine (R01776, EC 2.3.1.31). Catalysed by homoserine O-acetyltransferase/O-succinyltransferase: metX.
  O-Acetyl-L-homoserine <=> L-Homocysteine. O-Acetyl-L-homoserine + Thiosulfate + Thioredoxin + H+ <=> L-Homocysteine + Sulfite + Thioredoxin disulfide + Acetate (R02026). Catalysed by O-acetylhomoserine (thiol)-lyase: metY, metY1.
  Imidazole-4-acetaldehyde <=> Imidazole-4-acetate. Imidazole-4-acetaldehyde + NAD+ + H2O <=> Imidazole-4-acetate + NADH + H+ (R04065, EC 1.2.1.3). Catalysed by aldehyde dehydrogenase (NAD+): Hhub_1857, Hhub_2424, Hhub_2980.
  Nicotinamide-beta-riboside <=> Nicotinamide D-ribonucleotide. Nicotinamide D-ribonucleotide + H2O <=> Nicotinamide-beta-riboside + Orthophosphate (R02323, EC 3.1.3.5). Catalysed by 5'/3'-nucleotidase: surE1, surE2.
  Nicotinamide D-ribonucleotide <=> NAD+. ATP + Nicotinamide D-ribonucleotide <=> Diphosphate + NAD+ (R00137, EC 2.7.7.1). Catalysed by nicotinamide-nucleotide adenylyltransferase: nadM.
  Nicotinamide D-ribonucleotide <=> Nicotinate D-ribonucleotide. Nicotinamide D-ribonucleotide + H2O <=> Nicotinate D-ribonucleotide + Ammonia (R02322, EC 3.5.1.42). Catalysed by nicotinamide-nucleotide amidase: Hhub_1632.
  Deoxycytidine <=> Deoxyuridine. Deoxycytidine + H2O <=> Deoxyuridine + Ammonia (R02485, EC 3.5.4.5). Catalysed by cytidine deaminase: cdd.
  Deoxyuridine <=> dUMP. ATP + Deoxyuridine <=> ADP + dUMP (R02099, EC 2.7.1.21). Catalysed by thymidine kinase: tdk.
  Deoxyuridine <=> dUMP. dUMP + H2O <=> Deoxyuridine + Orthophosphate (R02102, EC 3.1.3.5). Catalysed by 5'/3'-nucleotidase: surE1, surE2.
  Deoxyuridine <=> Uracil. Deoxyuridine + Orthophosphate <=> Uracil + 2-Deoxy-D-ribose 1-phosphate (R02484, EC 2.4.2.3). Catalysed by uridine phosphorylase: udp1.
  (R)-S-Lactoylglutathione <=> Methylglyoxal. (R)-S-Lactoylglutathione <=> Glutathione + Methylglyoxal (R02530, EC 4.4.1.5). Catalysed by lactoylglutathione lyase: Hhub_2317.
  beta-D-Fructose 6-phosphate <=> alpha-D-Glucose 6-phosphate. alpha-D-Glucose 6-phosphate <=> beta-D-Fructose 6-phosphate (R02740, EC 5.3.1.9). Catalysed by glucose-6-phosphate isomerase: pgi.
  2-Deoxy-D-ribose 1-phosphate <=> 2-Deoxy-D-ribose 5-phosphate (R02749, EC 5.4.2.7). Catalysed by phosphopentomutase: pmm3.
  2-Deoxy-D-ribose 5-phosphate <=> D-Glyceraldehyde 3-phosphate. 2-Deoxy-D-ribose 5-phosphate <=> D-Glyceraldehyde 3-phosphate + Acetaldehyde (R01066, EC 4.1.2.4). Catalysed by deoxyribose-phosphate aldolase: deoC (Hhub_3208).
  3-Oxoacyl-[acyl-carrier protein] <=> (3R)-3-Hydroxyacyl-[acyl-carrier protein]. (3R)-3-Hydroxyacyl-[acyl-carrier protein] + NADP+ <=> 3-Oxoacyl-[acyl-carrier protein] + NADPH + H+ (R02767, EC 1.1.1.100). Catalysed by 3-oxoacyl-[acyl-carrier protein] reductase: Hhub_1283, Hhub_2449.
  XTP <=> Xanthosine 5'-phosphate. XTP + H2O <=> Xanthosine 5'-phosphate + Diphosphate (R02720, EC 3.6.1.66). Catalysed by XTP/dITP diphosphohydrolase: ham1.
  4-Trimethylammoniobutanal <=> 4-Trimethylammoniobutanoate. 4-Trimethylammoniobutanal + NAD+ + H2O <=> 4-Trimethylammoniobutanoate + NADH + H+ (R03283, EC 1.2.1.3). Catalysed by aldehyde dehydrogenase (NAD+): Hhub_1857, Hhub_2424, Hhub_2980.
  3'-AMP <=> Adenosine. 3'-AMP + H2O <=> Adenosine + Orthophosphate (R01562, EC 3.1.3.6). Catalysed by 5'/3'-nucleotidase: surE1, surE2.
  3'-UMP <=> Uridine. 3'-UMP + H2O <=> Uridine + Orthophosphate (R01877, EC 3.1.3.6). Catalysed by 5'/3'-nucleotidase: surE1, surE2.
  Carbamate <=> Carbamoyl phosphate. ATP + Carbamate <=> ADP + Carbamoyl phosphate (R01395, EC 2.7.2.2, 6.3.5.5). Catalysed by carbamate kinase: arcC; carbamoyl-phosphate synthase large subunit: carB; carbamoyl-phosphate synthase small subunit: carA.
  L-Selenocysteine <=> L-Alanine + Hydrogen selenide. L-Selenocysteine + Reduced acceptor <=> Hydrogen selenide + L-Alanine + Acceptor (R03599, EC 4.4.1.16). Catalysed by cysteine desulfurase / selenocysteine lyase: sufS1 (Hhub_3612), sufS2 (Hhub_5114).
  Glutaminyl-tRNA <=> L-Glutamyl-tRNA(Gln). Glutaminyl-tRNA + L-Glutamate + Orthophosphate + ADP <=> L-Glutamyl-tRNA(Gln) + L-Glutamine + ATP + H2O (R03905, EC 6.3.5.7). Catalysed by aspartyl-tRNA(Asn)/glutamyl-tRNA(Gln) amidotransferase subunit A: gatA (Hhub_2042); aspartyl-tRNA(Asn)/glutamyl-tRNA(Gln) amidotransferase subunit B: gatB (Hhub_1485); aspartyl-tRNA(Asn)/glutamyl-tRNA(Gln) amidotransferase subunit C: gatC (Hhub_2043); glutamyl-tRNA(Gln) amidotransferase subunit E: gatE (Hhub_2349); glutamyl-tRNA(Gln) amidotransferase subunit D: gatD (Hhub_3192).
  3'-CMP <=> Cytidine. 3'-CMP + H2O <=> Cytidine + Orthophosphate (R02370, EC 3.1.3.6). Catalysed by 5'/3'-nucleotidase: surE1, surE2.
  4-Hydroxyphenylethanol <=> 4-Hydroxyphenylacetaldehyde. 4-Hydroxyphenylethanol + NAD+ <=> 4-Hydroxyphenylacetaldehyde + NADH + H+ (R04304, EC 1.1.1.90). Catalysed by aryl-alcohol dehydrogenase: Hhub_4081.
  3-(3-Hydroxyphenyl)propanoic acid <=> 3-(2,3-Dihydroxyphenyl)propanoate. 3-(3-Hydroxyphenyl)propanoic acid + Oxygen + NADH + H+ <=> 3-(2,3-Dihydroxyphenyl)propanoate + H2O + NAD+ (R06786, EC 1.14.13.127). Catalysed by 3-(3-hydroxy-phenyl)propionate hydroxylase: Hhub_2446.
  5-Hydroxyindoleacetaldehyde <=> 5-Hydroxyindoleacetate. 5-Hydroxyindoleacetaldehyde + NAD+ + H2O <=> 5-Hydroxyindoleacetate + H+ + NADH (R04903, EC 1.2.1.3). Catalysed by aldehyde dehydrogenase (NAD+): Hhub_1857, Hhub_2424, Hhub_2980.
  Selenohomocysteine <=> L-Selenomethionine. Selenohomocysteine + 5-Methyltetrahydropteroyltri-L-glutamate <=> L-Selenomethionine + Tetrahydropteroyltri-L-glutamate (R09365, EC 2.1.1.14). Catalysed by 5-methyltetrahydropteroyltriglutamate--homocysteine methyltransferase: metE3, metE1, metE2, metE4.
  L-Selenomethionine <=> Selenomethionyl-tRNA(Met). ATP + L-Selenomethionine + tRNA(Met) <=> AMP + Diphosphate + Selenomethionyl-tRNA(Met) (R04773, EC 6.1.1.10). Catalysed by methionyl-tRNA synthetase: metS (Hhub_1470).
  Guanosine 3'-phosphate <=> Guanosine. Guanosine 3'-phosphate + H2O <=> Guanosine + Orthophosphate (R02148, EC 3.1.3.6). Catalysed by 5'/3'-nucleotidase: surE1, surE2.
  trans-3-Chloroacrylic acid <=> trans-3-Chloroallyl aldehyde. trans-3-Chloroallyl aldehyde + H2O <=> trans-3-Chloroacrylic acid + 2 H+ (R05237, EC 1.2.1.3). Catalysed by aldehyde dehydrogenase (NAD+): Hhub_1857, Hhub_2424, Hhub_2980.
  trans-3-Chloroallyl aldehyde <=> trans-3-Chloro-2-propene-1-ol. trans-3-Chloro-2-propene-1-ol + NAD+ <=> trans-3-Chloroallyl aldehyde + NADH + H+ (R05233, EC 1.1.1.1). Catalysed by alcohol dehydrogenase, propanol-preferring: adh.
  cis-3-Chloroacrylic acid <=> cis-3-Chloroallyl aldehyde. cis-3-Chloroallyl aldehyde + H2O <=> cis-3-Chloroacrylic acid + 2 H+ (R05238, EC 1.2.1.3). Catalysed by aldehyde dehydrogenase (NAD+): Hhub_1857, Hhub_2424, Hhub_2980.
  cis-3-Chloroallyl aldehyde <=> cis-3-Chloro-2-propene-1-ol. cis-3-Chloro-2-propene-1-ol + NAD+ <=> cis-3-Chloroallyl aldehyde + NADH + H+ (R05234, EC 1.1.1.1). Catalysed by alcohol dehydrogenase, propanol-preferring: adh.
  Chloroacetic acid <=> Chloroacetaldehyde. Chloroacetaldehyde + NAD+ + H2O <=> Chloroacetic acid + NADH + H+ (R05286, EC 1.2.1.3). Catalysed by aldehyde dehydrogenase (NAD+): Hhub_1857, Hhub_2424, Hhub_2980.
  Chloroacetic acid <=> Glycolate. Chloroacetic acid + H2O <=> Glycolate + Hydrochloric acid (R05287, EC 3.8.1.2). Catalysed by 2-haloacid dehalogenase: Hhub_2119.
  4-Chlorocatechol <=> 5-Chloro-2-hydroxymuconic semialdehyde. 4-Chlorocatechol + Oxygen <=> 5-Chloro-2-hydroxymuconic semialdehyde (R05406, EC 1.13.11.2). Catalysed by catechol 2,3-dioxygenase: Hhub_1388.
  Cobalt-precorrin 3 <=> Cobalt-precorrin 4. Cobalt-precorrin 3 + S-Adenosyl-L-methionine <=> Cobalt-precorrin 4 + S-Adenosyl-L-homocysteine (R05809, EC 2.1.1.131). Catalysed by precorrin-3B C17-methyltransferase / cobalt-factor III methyltransferase: cbiH1, cbiH2.
  L-Allothreonine <=> Glycine. L-Allothreonine <=> Glycine + Acetaldehyde (R06171, EC 4.1.2.48). Catalysed by threonine aldolase: ltaE.
  (R,R)-Tartaric acid <=> 2-Hydroxy-3-oxosuccinate. (R,R)-Tartaric acid + NAD+ <=> 2-Hydroxy-3-oxosuccinate + NADH + H+ (R06180, EC 1.1.1.93). Catalysed by tartrate dehydrogenase/decarboxylase / D-malate dehydrogenase: leuB2.
  (R)-Lipoate <=> Lipoyl-AMP. ATP + (R)-Lipoate <=> Diphosphate + Lipoyl-AMP (R07770, EC 6.3.1.20). Catalysed by lipoate---protein ligase: lpl1.
  Linamarin <=> Acetone cyanohydrin. Linamarin + H2O <=> Acetone cyanohydrin + beta-D-Glucose (R10040, EC 3.2.1.21). Catalysed by beta-glucosidase: Hhub_1804, Hhub_2373.
  (S)-2-Aminobutanoate <=> 2-Oxobutanoate. (S)-2-Aminobutanoate + 2-Oxoglutarate <=> 2-Oxobutanoate + L-Glutamate (R10991, EC 2.6.1.42). Catalysed by branched-chain amino acid aminotransferase: pabC, ilvE.
  (R)-Lipoate <=> Enzyme N6-(lipoyl)lysine. ATP + (R)-Lipoate + [Lipoyl-carrier protein]-L-lysine <=> Protein N6-(lipoyl)lysine + AMP + Diphosphate (R11143, EC 6.3.1.20). Catalysed by lipoate---protein ligase: lpl1.
  Triacylated phosphatidyl-myo-inositol tetramannoside <=> Triacylated phosphatidyl-myo-inositol pentamannoside. beta-D-Mannosylphosphodecaprenol + Triacylated phosphatidyl-myo-inositol tetramannoside <=> Decaprenol phosphate + Triacylated phosphatidyl-myo-inositol pentamannoside (R11997, EC 2.4.1.-). Catalysed by alpha-1,2-mannosyltransferase: Hhub_2269.
  (R)-Lipoate <=> Lipoylprotein. ATP + (R)-Lipoate + Glycine cleavage system H <=> Lipoylprotein + AMP + Diphosphate (R12433, EC 6.3.1.20). Catalysed by lipoate---protein ligase: lpl1.
  Dihydrolipoate <=> Dihydrolipoyl-AMP. ATP + Dihydrolipoate <=> Dihydrolipoyl-AMP + Diphosphate (R12434). Catalysed by lipoate---protein ligase: lpl1.
  Daidzin <=> Daidzein. Daidzin + H2O <=> Daidzein + beta-D-Glucose (R13051, EC 3.2.1.21). Catalysed by beta-glucosidase: Hhub_1804, Hhub_2373.

Other genes on the map
  atpH (Hhub_3431): A-type ATP synthase subunit H [K02107]
  atpA (Hhub_3437): A-type ATP synthase subunit A [K02117; EC 7.1.2.2, 7.2.2.1]
  atpB (Hhub_3438): A-type ATP synthase subunit B [K02118]
  atpC (Hhub_3435): A-type ATP synthase subunit C [K02119]
  atpD (Hhub_3441): A-type ATP synthase subunit D [K02120]
  atpE (Hhub_3434): A-type ATP synthase subunit E [K02121]
  atpF (Hhub_3436): A-type ATP synthase subunit F [K02122]
  atpI (Hhub_3432): A-type ATP synthase subunit I [K02123]
  atpK (Hhub_3433): A-type ATP synthase subunit K [K02124]
  coxA1 (Hhub_1652): cox-type terminal oxidase subunit I [K02274; EC 7.1.1.9]
  coxA2 (Hhub_2087): cox-type terminal oxidase subunit I [K02274; EC 7.1.1.9]
  coxA3 (Hhub_3464): cox-type terminal oxidase subunit I [K02274; EC 7.1.1.9]
  coxB1 (Hhub_1645): cox-type terminal oxidase subunit II [K02275; EC 7.1.1.9]
  coxC1 (Hhub_1647): cox-type terminal oxidase subunit III [K02276; EC 7.1.1.9]
  hcp5 (Hhub_2649): halocyanin [K02638]
  ndh2 (Hhub_1731): probable NADH dehydrogenase [K03885; EC 1.6.5.9]
  ndh1 (Hhub_2016): probable NADH dehydrogenase [K03885; EC 1.6.5.9]
  gdh (Hhub_1544): glucose 1-dehydrogenase [K22969; EC 1.1.1.47]
  Hhub_4012: GFO family oxidoreductase [K28892; EC 1.1.1.376]

Modules complete in this genome
  Valine/isoleucine biosynthesis, pyruvate => valine / 2-oxobutanoate => isoleucine (M00019)
  Tryptophan biosynthesis, chorismate => tryptophan (M00023)
  C10-C20 isoprenoid biosynthesis, bacteria (M00364)
  C10-C20 isoprenoid biosynthesis, archaea (M00365)
  Histidine biosynthesis, PRPP => histidine (M00026)
  De novo purine biosynthesis, PRPP + glutamine => IMP (M00048)
  Adenine ribonucleotide biosynthesis, IMP => ADP,ATP (M00049)
  De novo pyrimidine biosynthesis, glutamine (+ PRPP) => UMP (M00051)
  Pyrimidine ribonucleotide biosynthesis, UMP => UDP/UTP,CDP/CTP (M00052)
  beta-Oxidation, acyl-CoA synthesis (M00086)
  Succinate dehydrogenase, prokaryotes (M00149)
  Citrate cycle, first carbon oxidation, oxaloacetate => 2-oxoglutarate (M00010)
  Citrate cycle, second carbon oxidation, 2-oxoglutarate => oxaloacetate (M00011)
  Glyoxylate cycle (M00012)
  Glycolysis, core module involving three-carbon compounds (M00002)
  Gluconeogenesis, oxaloacetate => fructose-6P (M00003)
  PRPP biosynthesis, ribose-5P => PRPP (M00005)
  Citrate cycle (TCA cycle, Krebs cycle) (M00009)
  Proline biosynthesis, glutamate => proline (M00015)
  Threonine biosynthesis, aspartate => homoserine => threonine (M00018)
  F420 biosynthesis, archaea (M00378)
  Propanoyl-CoA metabolism, propanoyl-CoA => succinyl-CoA (M00741)
  Ornithine biosynthesis, mediated by LysW, glutamate => ornithine (M00763)
  Cytochrome c oxidase, prokaryotes (M00155)
  Glycine cleavage system (M00621)
  Assimilatory nitrate reduction, nitrate => ammonia (M00531)
  Isoleucine biosynthesis, threonine => 2-oxobutanoate => isoleucine (M00570)
  V/A-type ATPase, prokaryotes (M00159)
  Leucine biosynthesis, 2-oxoisovalerate => 2-oxoisocaproate (M00432)
  CAM (Crassulacean acid metabolism), dark (M00168)
  Pyruvate oxidation, pyruvate => acetyl-CoA (M00307)
  C5 isoprenoid biosynthesis, mevalonate pathway, archaea (M00849)
  Arginine biosynthesis, ornithine => arginine (M00844)
  Heme biosynthesis, archaea, siroheme => heme (M00847)
  Molybdenum cofactor biosynthesis, GTP => molybdenum cofactor (M00880)
  Coenzyme A biosynthesis, archaea, 2-oxoisovalerate => 4-phosphopantoate => CoA (M00914)
  Pentose bisphosphate pathway (nucleoside degradation), archaea, nucleoside/NMP => 3-PGA/glycerone phosphate (M00968)
  Pyridoxal phosphate biosynthesis, R5P + glyceraldehyde-3P + glutamine => pyridoxal-P (M00916)
  Thiamine biosynthesis, archaea, AIR (+ NAD+) => TMP/TPP (M00896)
  Bacterioruberin biosynthesis, archaea, lycopene => bacterioruberin (M01041)

Related pathways
  Glycolysis / Gluconeogenesis; Citrate cycle (TCA cycle); Pentose phosphate pathway; Pentose and glucuronate interconversions; Fructose and mannose metabolism; Galactose metabolism; Ascorbate and aldarate metabolism; Fatty acid biosynthesis; Fatty acid degradation; Steroid biosynthesis; Ubiquinone and other terpenoid-quinone biosynthesis; Oxidative phosphorylation; Arginine biosynthesis; Purine metabolism; Pyrimidine metabolism; Alanine, aspartate and glutamate metabolism; Glycine, serine and threonine metabolism; Monobactam biosynthesis; Cysteine and methionine metabolism; Valine, leucine and isoleucine degradation; Valine, leucine and isoleucine biosynthesis; Lysine biosynthesis; Lysine degradation; Arginine and proline metabolism; Carbapenem biosynthesis; Histidine metabolism; Tyrosine metabolism; Phenylalanine metabolism; Chlorocyclohexane and chlorobenzene degradation; Benzoate degradation; Tryptophan metabolism; Phenylalanine, tyrosine and tryptophan biosynthesis; Novobiocin biosynthesis; beta-Alanine metabolism; Taurine and hypotaurine metabolism; Selenocompound metabolism; Cyanoamino acid metabolism; D-Amino acid metabolism; Glutathione metabolism; Starch and sucrose metabolism; Amino sugar and nucleotide sugar metabolism; Streptomycin biosynthesis; Glycerolipid metabolism; Inositol phosphate metabolism; Glycerophospholipid metabolism; alpha-Linolenic acid metabolism; Pyruvate metabolism; Xylene degradation; Chloroalkane and chloroalkene degradation; Glyoxylate and dicarboxylate metabolism; Propanoate metabolism; Butanoate metabolism; C5-Branched dibasic acid metabolism; One carbon pool by folate; Methane metabolism; Carbon fixation by Calvin cycle; Other carbon fixation pathways; Thiamine metabolism; Riboflavin metabolism; Vitamin B6 metabolism; Nicotinate and nicotinamide metabolism; Pantothenate and CoA biosynthesis; Biotin metabolism; Lipoic acid metabolism; Folate biosynthesis; Porphyrin metabolism; Terpenoid backbone biosynthesis; Carotenoid biosynthesis; Pinene, camphor and geraniol degradation; Sesquiterpenoid and triterpenoid biosynthesis; Nitrogen metabolism; Sulfur metabolism; Degradation of flavonoids; Biosynthesis of various plant secondary metabolites
